Ubiquinone and other terpenoid-quinone biosynthesis in Polynucleobacter necessarius subsp. asymbioticus (strain DSM 18221 / CIP 109841 / QLW-P1DMWA-1)
Subsystem of Path2Models BMID000000140224, a genome-scale metabolic model of Polynucleobacter necessarius subsp. asymbioticus (strain DSM 18221 / CIP 109841 / QLW-P1DMWA-1). It holds 20 reactions and 10 genes.
The model assigns no subsystems; reactions are grouped by the KEGG pathway of their KEGG reaction, so a group may be only a fragment of its pathway. Arrows are two-way because the pipeline did not curate directions.

- H(+) + 2-methoxy-6-(all-trans-octaprenyl)phenol + S-adenosyl-L-homocysteine <-> S-adenosyl-L-methionine + 3-(all-trans-octaprenyl)benzene-1,2-diol in the intracellular. S-adenosyl-L-methionine:3-(all-trans-octaprenyl)benzene-1,2-diol 2-O-methyltransferase (EC 2.1.1.222, 2.1.1.64), encoded by ubiG. KEGG R04988.
- 3-(all-trans-octaprenyl)benzene-1,2-diol + H2O + NADP(+) <-> H(+) + 2-octaprenylphenol + dioxygen + NADPH in the intracellular. R04987 (EC 1.14.13.-), encoded by ubiB. KEGG R04987.
- H2O + NADP(+) + 2-Polyprenyl-6-hydroxyphenol <-> H(+) + dioxygen + 2-Polyprenylphenol + NADPH in the intracellular. 2-polyprenylphenol,NADPH:oxygen oxidoreductase (6-hydroxylating), encoded by ubiB. KEGG R08768.
- H2O + NADP(+) + 2-Polyprenyl-3-methyl-5-hydroxy-6-methoxy-1,4-benzoquinone <-> H(+) + dioxygen + NADPH + 2-Polyprenyl-3-methyl-6-methoxy-1,4-benzoquinone in the intracellular. R08775 (EC 1.14.13.-), encoded by coq7. KEGG R08775.
- S-adenosyl-L-homocysteine + 2-Polyprenyl-3-methyl-6-methoxy-1,4-benzoquinone <-> S-adenosyl-L-methionine + 2-Polyprenyl-6-methoxy-1,4-benzoquinone in the intracellular. R08774 (EC 2.1.1.201), encoded by ubiE. KEGG R08774.
- H2O + 2-Polyprenyl-6-methoxy-1,4-benzoquinone <-> dioxygen + 2-Polyprenyl-6-methoxyphenol in the intracellular. R08773 (EC 1.14.13.-), encoded by PNUC_RS09720. KEGG R08773.
- H(+) + S-adenosyl-L-homocysteine + 2-Polyprenyl-6-methoxyphenol <-> S-adenosyl-L-methionine + 2-Polyprenyl-6-hydroxyphenol in the intracellular. S-adenosyl-L-methionine:3-polyprenylcatechol 1-O-methyltransferase (EC 2.1.1.222), encoded by ubiG. KEGG R08769.
- S-adenosyl-L-homocysteine + Ubiquinone <-> S-adenosyl-L-methionine + 2-Polyprenyl-3-methyl-5-hydroxy-6-methoxy-1,4-benzoquinone in the intracellular. R08781 (EC 2.1.1.114, 2.1.1.64), encoded by ubiG. KEGG R08781.
- H(+) + S-adenosyl-L-homocysteine + Ubiquinone-8 <-> S-adenosyl-L-methionine + 5-hydroxy-6-methoxy-3-methyl-2-octaprenyl-1,4-benzoquinone in the intracellular. R05614 (EC 2.1.1.64), encoded by ubiG. KEGG R05614.
- H(+) + Phylloquinone + S-adenosyl-L-homocysteine <-> S-adenosyl-L-methionine + demethylphylloquinone in the intracellular. R06859 (EC 2.1.1.163), encoded by ubiE. KEGG R06859.
- 1,4-dihydroxy-2-naphthoate + Phytyl diphosphate <-> diphosphate(3-) + CO(2) + demethylphylloquinone in the intracellular. R06858 (EC 2.5.1.-), encoded by PNUC_RS04140. KEGG R06858.
- 1,4-dihydroxy-2-naphthoate + all-trans-Octaprenyl diphosphate <-> diphosphate(3-) + CO(2) + 2-Demethylmenaquinone in the intracellular. all-trans-polyprenyl diphosphate:1,4-dihydroxy-2-naphthoate polyprenyltransferase (EC 2.5.1.74), encoded by PNUC_RS04140. KEGG R05617.
- H(+) + S-adenosyl-L-homocysteine + Menaquinone <-> S-adenosyl-L-methionine + 2-Demethylmenaquinone in the intracellular. S-adenosyl-L-methione:demethylmenaquinone methyltransferase (EC 2.1.1.163), encoded by ubiE. KEGG R04993.
- H(+) + S-adenosyl-L-homocysteine + 2-Octaprenyl-3-methyl-6-methoxy-1,4-benzoquinone <-> S-adenosyl-L-methionine + 6-methoxy-2-octaprenyl-1,4-benzoquinone in the intracellular. methyltransferase (EC 2.1.1.163, 2.1.1.201), encoded by ubiE. KEGG R04990.
- 2-methoxy-6-(all-trans-octaprenyl)phenol + dioxygen + NADPH <-> 6-methoxy-2-octaprenyl-1,4-benzoquinone + H2O + NADP(+) in the intracellular. R04989 (EC 1.14.13.-), encoded by PNUC_RS09720. KEGG R04989.
- H(+) + H2O + NADP(+) + 2-Hexaprenyl-3-methyl-5-hydroxy-6-methoxy-1,4-benzoquinone <-> H(+) + dioxygen + NADPH + 2-Hexaprenyl-3-methyl-6-methoxy-1,4-benzoquinone in the intracellular. R04984 (EC 1.14.13.-), encoded by coq7. KEGG R04984.
- H(+) + diphosphate(3-) + 4-Hydroxy-3-polyprenylbenzoate <-> 4-hydroxybenzoate + all-trans-Polyprenyl diphosphate in the intracellular. Polyisopentenylpyrolinate:4-hydroxybenzoate nonaprenyltransferase (EC 2.5.1.-, 2.5.1.39), encoded by ubiA. KEGG R05000.
- 4-hydroxybenzoate + pyruvate <-> chorismate(2-) in the intracellular. chorismate pyruvate-lyase (4-hydroxybenzoate-forming) (EC 4.1.3.40), encoded by PNUC_RS03430. KEGG R01302.
- 4-hydroxybenzoate + all-trans-Octaprenyl diphosphate <-> diphosphate(3-) + 4-hydroxy-3-octaprenylbenzoate in the intracellular. all-trans-octaprenyl-diphosphate:4-hydroxybenzoate 3-octaprenyltransferase (EC 2.5.1.-, 2.5.1.39), encoded by ubiA. KEGG R05615.
- 2-oxoglutarate + L-tyrosine zwitterion <-> 3-(4-hydroxyphenyl)pyruvate + L-glutamate in the intracellular. L-tyrosine:2-oxoglutarate aminotransferase (EC 2.6.1.1, 2.6.1.5, 2.6.1.57, 2.6.1.9), encoded by hisC or hisC or PNUC_RS07820. KEGG R00734.